Cardiolipin Biosynthesis CL(a-13:0/i-15:0/i-14:0/18:2(9Z,11Z)) (SMP0046366, PW047272)

Organism: Homo sapiens
Category: Disease

Description:
Cardiolipin (CL) is an important component of the inner mitochondrial membrane where it constitutes about 20% of the total lipid composition. It is essential for the optimal function of numerous enzymes that are involved in mitochondrial energy metabolism. (Wikipedia) Cardiolipin biosynthesis occurs mainly in the mitochondria, but there also exists an alternative synthesis route for CDP-diacylglycerol that takes place in the endoplasmic reticulum. This second route may supplement this pathway. All membrane-localized enzymes are coloured dark green in the image. First, dihydroxyacetone phosphate (or glycerone phosphate) from glycolysis is used by the cytosolic enzyme glycerol-3-phosphate dehydrogenase [NAD(+)] to synthesize sn-glycerol 3-phosphate. Second, the mitochondrial outer membrane enzyme glycerol-3-phosphate acyltransferase esterifies an acyl-group to the sn-1 position of sn-glycerol 3-phosphate to form 1-acyl-sn-glycerol 3-phosphate (lysophosphatidic acid or LPA). Third, the enzyme 1-acyl-sn-glycerol-3-phosphate acyltransferase converts LPA into phosphatidic acid (PA or 1,2-diacyl-sn-glycerol 3-phosphate) by esterifying an acyl-group to the sn-2 position of the glycerol backbone. PA is then transferred to the inner mitochondrial membrane to continue cardiolipin synthesis. Fourth, magnesium-dependent phosphatidate cytidylyltransferase catalyzes the conversion of PA into CDP-diacylglycerol. Fifth, CDP-diacylglycerol--glycerol-3-phosphate 3-phosphatidyltransferase synthesizes phosphatidylglycerophosphate (PGP). Sixth, phosphatidylglycerophosphatase and protein-tyrosine phosphatase dephosphorylates PGP to form phosphatidylglycerol (PG). Last, cardiolipin synthase catalyzes the synthesis of cardiolipin by transferring a phosphatidyl group from a second CDP-diacylglycerol to PG. It requires a divalent metal cation cofactor. Newly synthesized cardiolipins undergo remodeling, a process carried out by the enzyme tafazzin. A mutated tafazzin gene disrupts this post-synthetic remodeling and causes Barth syndrome (BTHS), an X-linked human disease (PMID: 16973164). BTHS patients seem to lack acyl specificity and consequently, many potential cardiolipin species can exist (PMID: 16226238).

Steps:
1. NADH + Dihydroxyacetone phosphate + Hydrogen Ion => NAD + Glycerol 3-phosphate; catalysed by Glycerol-3-phosphate dehydrogenase [NAD(+)], cytoplasmic (GPD1)
2. Anteisotridecanoyl-CoA + Glycerol 3-phosphate => Coenzyme A + LPA(a-13:0/0:0); catalysed by Glycerol-3-phosphate acyltransferase 1, mitochondrial (GPAM)
3. Isopentadecanoyl-CoA + LPA(a-13:0/0:0) => Coenzyme A + PA(a-13:0/i-15:0); catalysed by 1-acyl-sn-glycerol-3-phosphate acyltransferase epsilon (AGPAT5)
4. Cytidine triphosphate + PA(a-13:0/i-15:0) => CDP-DG(a-13:0/i-15:0) + Pyrophosphate; catalysed by Phosphatidate cytidylyltransferase 2 (CDS2); EC 2.7.7.41
5. CDP-DG(a-13:0/i-15:0) + Glycerol 3-phosphate => Cytidine monophosphate + PGP(a-13:0/i-15:0); catalysed by CDP-diacylglycerol--glycerol-3-phosphate 3-phosphatidyltransferase, mitochondrial (PGS1); EC 2.7.8.5
6. Water + PGP(a-13:0/i-15:0) => PG(a-13:0/i-15:0) + Phosphate; catalysed by Phosphatidylglycerophosphatase and protein-tyrosine phosphatase 1 (PTPMT1)
7. CDP-DG(i-14:0/18:2(9Z,11Z)) + PG(a-13:0/i-15:0) => Cytidine monophosphate + CL(a-13:0/i-15:0/i-14:0/18:2(9Z,11Z)); catalysed by Cardiolipin synthase (CRLS1)

Linked pathways:
Glycolysis via Dihydroxyacetone phosphate

Proteins:
Phosphatidate cytidylyltransferase 2 (CDS2, O95674); Cardiolipin synthase (CRLS1, Q9UJA2); CDP-diacylglycerol--glycerol-3-phosphate 3-phosphatidyltransferase, mitochondrial (PGS1, Q32NB8); Glycerol-3-phosphate acyltransferase 1, mitochondrial (GPAM, Q9HCL2); Glycerol-3-phosphate dehydrogenase [NAD(+)], cytoplasmic (GPD1, P21695); Phosphatidylglycerophosphatase and protein-tyrosine phosphatase 1 (PTPMT1, Q8WUK0); 1-acyl-sn-glycerol-3-phosphate acyltransferase epsilon (AGPAT5, Q9NUQ2)

Metabolites:
Anteisotridecanoyl-CoA; CDP-DG(a-13:0/i-15:0); CDP-DG(i-14:0/18:2(9Z,11Z)); CL(a-13:0/i-15:0/i-14:0/18:2(9Z,11Z)); Coenzyme A; Cytidine monophosphate; Cytidine triphosphate; Dihydroxyacetone phosphate; Glycerol 3-phosphate; Hydrogen Ion; Isopentadecanoyl-CoA; LPA(a-13:0/0:0); NAD; NADH; PA(a-13:0/i-15:0); PG(a-13:0/i-15:0); PGP(a-13:0/i-15:0); Phosphate; Pyrophosphate; Water

References:
PMID 16678169, PMID 21173190, PMID 22409430, PMID 18238778, PMID 16460752, PMID 24549054, PMID 7772607, PMID 14702039, PMID 17974005